# Cardiolipin Biosynthesis CL(8:0/19:0/19:0/a-21:0) (SMP0709652)

Organism: Rattus norvegicus
Category: Metabolite Pathway / Metabolic
Propagated by homology from SMP0245229

## Summary
Cardiolipin (CL) is an important component of the inner mitochondrial membrane where it constitutes about 20% of the total lipid composition. It is essential for the optimal function of numerous enzymes that are involved in mitochondrial energy metabolism (Wikipedia). Cardiolipin biosynthesis occurs mainly in the mitochondria, but there also exists an alternative synthesis route for CDP-diacylglycerol that takes place in the endoplasmic reticulum. This second route may supplement this pathway. All membrane-localized enzymes are coloured dark green in the image. First, dihydroxyacetone phosphate (or glycerone phosphate) from glycolysis is used by the cytosolic enzyme glycerol-3-phosphate dehydrogenase [NAD(+)] to synthesize sn-glycerol 3-phosphate. Second, the mitochondrial outer membrane enzyme glycerol-3-phosphate acyltransferase esterifies an acyl-group to the sn-1 position of sn-glycerol 3-phosphate to form 1-acyl-sn-glycerol 3-phosphate (lysophosphatidic acid or LPA). Third, the enzyme 1-acyl-sn-glycerol-3-phosphate acyltransferase converts LPA into phosphatidic acid (PA or 1,2-diacyl-sn-glycerol 3-phosphate) by esterifying an acyl-group to the sn-2 position of the glycerol backbone. PA is then transferred to the inner mitochondrial membrane to continue cardiolipin synthesis. Fourth, magnesium-dependent phosphatidate cytidylyltransferase catalyzes the conversion of PA into CDP-diacylglycerol. Fifth, CDP-diacylglycerol--glycerol-3-phosphate 3-phosphatidyltransferase synthesizes phosphatidylglycerophosphate (PGP). Sixth, phosphatidylglycerophosphatase and protein-tyrosine phosphatase dephosphorylates PGP to form phosphatidylglycerol (PG). Last, cardiolipin synthase catalyzes the synthesis of cardiolipin by transferring a phosphatidyl group from a second CDP-diacylglycerol to PG. It requires a divalent metal cation cofactor.

## References
PMID 15057822, PMID 22673903, PMID 15489334, PMID 15632090